AGORA2 Salmonella enterica subsp enterica serovar Newport str CVM 19567: Vitamin A metabolism
Organism: Salmonella enterica subsp enterica serovar Newport str CVM 19567
4 reactions and 10 genes.

1. Retinol Dehydrogenase (All-Trans), EC 1.1.1.1, 1.1.1.105
   NAD+ + All-trans-Retinol ⇌ H+ + NADH + All-trans-Retinal  (cytosol)
   Genes: SEEN567_RS33785 or SEEN567_RS32895 or SEEN567_RS25080 or WP_000645183.1 or WP_000152553.1 or WP_000864926.1

2. Retinol Isomerase (11-Cis), EC 5.2.1.7
   All-trans-Retinol ⇌ 11-cis-retinol  (cytosol)
   Genes: WP_001216339.1

3. Long-Chain-Alcohol O-Fatty-Acyltransferase, EC 2.3.1.75, 2.3.1.76, 2.3.1.135
   Palmitoyl-CoA (n-C16:0CoA) + 11-cis-retinol ⇌ 11-Cis-Retinyl-Palmitate + CoA  (cytosol)
   Genes: SEEN567_RS43365 or WP_000582939.1 or WP_000086692.1

4. Acyl-CoA:retinol O-acyltransferase
   Acyl coenzyme A + All-trans-Retinol ⇌ Retinyl Ester + CoA + H+  (cytosol)
   Genes: WP_000582939.1 or WP_000086692.1 or SEEN567_RS43365

Genes: SEEN567_RS43365, WP_000582939.1, WP_000086692.1, SEEN567_RS33785, SEEN567_RS32895, SEEN567_RS25080, WP_000645183.1, WP_000152553.1, WP_000864926.1, WP_001216339.1